Reactions with no subsystem in an organism or community that the file does not name (part 1 of 113)
Subsystem of modelKMX_galactosidase (edkerk/pcSecYeastSpecies), a genome-scale metabolic model of an organism or community that the file does not name. It holds 17129 reactions and 738 genes.

- acetaldehyde + H2O + NAD -> 2 H+ + acetate + NADH in the mitochondrion. Acetaldehyde:NAD+ oxidoreductase, encoded by KLMA_20673.
- acetaldehyde + H2O + NAD -> 2 H+ + acetate + NADH in the mitochondrion. Acetaldehyde:NAD+ oxidoreductase, encoded by KLMA_50012.
- acetaldehyde + H2O + NAD -> 2 H+ + acetate + NADH in the mitochondrion. Acetaldehyde:NAD+ oxidoreductase, encoded by KLMA_40404.
- acetaldehyde + H2O + NAD -> 2 H+ + acetate + NADH in the mitochondrion. Acetaldehyde:NAD+ oxidoreductase, encoded by KLMA_10742.
- acetaldehyde + H2O + NAD -> 2 H+ + acetate + NADH in the mitochondrion. Acetaldehyde:NAD+ oxidoreductase, encoded by KLMA_20672.
- H+ + acetaldehyde + NADPH -> NADP(+) + ethanol in the mitochondrion. Ethanol:NADP+ oxidoreductase, encoded by KLMA_40102.
- acetaldehyde + H2O + NADP(+) -> 2 H+ + acetate + NADPH in the mitochondrion. Acetaldehyde:NADP+ oxidoreductase, encoded by KLMA_20673.
- acetaldehyde + H2O + NADP(+) -> 2 H+ + acetate + NADPH in the mitochondrion. Acetaldehyde:NADP+ oxidoreductase, encoded by KLMA_50012.
- acetaldehyde + H2O + NADP(+) -> 2 H+ + acetate + NADPH in the mitochondrion. Acetaldehyde:NADP+ oxidoreductase, encoded by KLMA_40404.
- acetaldehyde + H2O + NADP(+) -> 2 H+ + acetate + NADPH in the mitochondrion. Acetaldehyde:NADP+ oxidoreductase, encoded by KLMA_10742.
- acetaldehyde + H2O + NADP(+) -> 2 H+ + acetate + NADPH in the mitochondrion. Acetaldehyde:NADP+ oxidoreductase, encoded by KLMA_20672.
- 2 H+ + NADP(+) + isocitrate -> NADPH + oxalosuccinate in the mitochondrion. Isocitrate:NADP+ oxidoreductase, encoded by KLMA_40470.
- oxalosuccinate -> CO2 + 2 H+ + 2-oxoglutarate in the mitochondrion. oxalosuccinate carboxy-lyase (2-oxoglutarate-forming), encoded by KLMA_40470.
- TDP + 2-oxoglutarate -> CO2 + H+ + 3-carboxy-1-hydroxypropyl-ThPP in the mitochondrion. 2-oxoglutarate[m]+TDP[m]=>3-carboxy-1-hydroxypropyl-ThPP[m]+carbon dioxide[m], encoded by KLMA_60541.
- 3 H+ + enzyme N6-(lipoyl)lysine + 3-carboxy-1-hydroxypropyl-ThPP -> TDP + [dihydrolipoyllysine-residue succinyltransferase] S-succinyldihydrolipoyllysine in the mitochondrion. 3-carboxy-1-hydroxypropyl-ThPP[m]+enzyme N6-(lipoyl)lysine[m]=>[dihydrolipoyllysine-residue succinyltransferase] S-succinyldihydrolipoyllysine[m]+TDP[m], encoded by KLMA_60541.
- pyruvate + TDP -> 2-(alpha-hydroxyethyl)thiamine diphosphate + CO2 + H+ in the mitochondrion. pyruvate:thiamin diphosphate acetaldehydetransferase (decarboxylating), encoded by KLMA_20278 and KLMA_20172.
- 2-(alpha-hydroxyethyl)thiamine diphosphate + 2 H+ + enzyme N6-(lipoyl)lysine -> TDP + [dihydrolipoyllysine-residue acetyltransferase] S-acetyldihydrolipoyllysine in the mitochondrion. 2-(alpha-hydroxyethyl)thiamine diphosphate[m]+enzyme N6-(lipoyl)lysine[m]=>[dihydrolipoyllysine-residue acetyltransferase] S-acetyldihydrolipoyllysine[m]+TDP[m], encoded by KLMA_20278 and KLMA_20172.
- TDP + (S)-2-acetolactate -> 2-(alpha-hydroxyethyl)thiamine diphosphate + 2 H+ + pyruvate in the mitochondrion. (S)-2-Acetolactate pyruvate-lyase (carboxylating), encoded by KLMA_30105.
- pyruvate + succinate -> (2S,3R)-3-hydroxybutane-1,2,3-tricarboxylic acid in the mitochondrion. (2S,3R)-3-hydroxybutane-1,2,3-tricarboxylate pyruvate-lyase (succinate-forming), encoded by KLMA_70179.
- (2S,3R)-3-hydroxybutane-1,2,3-tricarboxylic acid -> pyruvate + succinate in the mitochondrion. (2S,3R)-3-hydroxybutane-1,2,3-tricarboxylate pyruvate-lyase (succinate-forming), encoded by KLMA_70179.
- pyruvate + succinate -> (2S,3R)-3-hydroxybutane-1,2,3-tricarboxylic acid in the mitochondrion. (2S,3R)-3-hydroxybutane-1,2,3-tricarboxylate pyruvate-lyase (succinate-forming), encoded by KLMA_70429.
- (2S,3R)-3-hydroxybutane-1,2,3-tricarboxylic acid -> pyruvate + succinate in the mitochondrion. (2S,3R)-3-hydroxybutane-1,2,3-tricarboxylate pyruvate-lyase (succinate-forming), encoded by KLMA_70429.
- 2-(alpha-hydroxyethyl)thiamine diphosphate + 2 H+ + pyruvate -> TDP + 2-acetyllactic acid in the mitochondrion. 2-Acetolactate pyruvate-lyase (carboxylating), encoded by KLMA_30105.
- TDP + (S)-2-acetolactate -> 2-(alpha-hydroxyethyl)thiamine diphosphate + 2 H+ + pyruvate in the mitochondrion. (S)-2-Acetolactate pyruvate-lyase (carboxylating), encoded by KLMA_30148.
- 2-(alpha-hydroxyethyl)thiamine diphosphate + 2 H+ + pyruvate -> TDP + 2-acetyllactic acid in the mitochondrion. 2-Acetolactate pyruvate-lyase (carboxylating), encoded by KLMA_30148.
- H+ + 2 pyruvate -> CO2 + (S)-2-acetolactate in the mitochondrion. pyruvate:pyruvate acetaldehydetransferase (decarboxylating);, encoded by KLMA_30148 and KLMA_30105.
- (S)-2-acetolactate -> 3-hydroxy-3-methyl-2-oxobutanoic acid in the mitochondrion. (S)-2-Acetolactate methylmutase, encoded by KLMA_30631.
- H+ + NADPH + 3-hydroxy-3-methyl-2-oxobutanoic acid -> NADP(+) + (R)-2,3-dihydroxy-3-methylbutanoate in the mitochondrion. (R)-2,3-Dihydroxy-3-methylbutanoate:NADP+ oxidoreductase (isomerizing), encoded by KLMA_30631.
- NADP(+) + (R)-2,3-dihydroxy-3-methylbutanoate -> H+ + NADPH + 3-hydroxy-3-methyl-2-oxobutanoic acid in the mitochondrion. (R)-2,3-Dihydroxy-3-methylbutanoate:NADP+ oxidoreductase (isomerizing), encoded by KLMA_30631.
- 3-hydroxy-3-methyl-2-oxobutanoic acid -> (S)-2-acetolactate in the mitochondrion. (S)-2-Acetolactate methylmutase, encoded by KLMA_30631.
- (R)-2,3-dihydroxy-3-methylbutanoate -> H2O + 3-methyl-2-oxobutanoate in the mitochondrion. (R)-2,3-Dihydroxy-3-methylbutanoate hydro-lyase, encoded by KLMA_40259.
- L-glutamate + 3-methyl-2-oxobutanoate -> 2-oxoglutarate + L-valine in the mitochondrion. L-Valine:2-oxoglutarate aminotransferase, encoded by KLMA_10514.
- 2-oxoglutarate + L-alanine -> pyruvate + L-glutamate in the mitochondrion. L-Alanine:2-oxoglutarate aminotransferase, encoded by KLMA_40139.
- pyruvate + L-glutamate -> 2-oxoglutarate + L-alanine in the mitochondrion. L-Alanine:2-oxoglutarate aminotransferase, encoded by KLMA_40139.
- 2-oxoglutarate + L-aspartate -> oxaloacetate + L-glutamate in the mitochondrion. L-Aspartate:2-oxoglutarate aminotransferase, encoded by KLMA_20153.
- oxaloacetate + L-glutamate -> 2-oxoglutarate + L-aspartate in the mitochondrion. L-Aspartate:2-oxoglutarate aminotransferase, encoded by KLMA_20153.
- 2-oxoglutarate + L-aspartate -> oxaloacetate + L-glutamate in the mitochondrion. L-Aspartate:2-oxoglutarate aminotransferase, encoded by KLMA_40083.
- oxaloacetate + L-glutamate -> 2-oxoglutarate + L-aspartate in the mitochondrion. L-Aspartate:2-oxoglutarate aminotransferase, encoded by KLMA_40083.
- 2-oxoglutarate + L-leucine -> L-glutamate + 4-methyl-2-oxopentanoate in the mitochondrion. L-Leucine:2-oxoglutarate aminotransferase, encoded by KLMA_10514.
- L-glutamate + 4-methyl-2-oxopentanoate -> 2-oxoglutarate + L-leucine in the mitochondrion. L-Leucine:2-oxoglutarate aminotransferase, encoded by KLMA_10514.
- 2-oxoglutarate + L-valine -> L-glutamate + 3-methyl-2-oxobutanoate in the mitochondrion. L-Valine:2-oxoglutarate aminotransferase, encoded by KLMA_10514.
- H2O + acetyl-CoA + 3-methyl-2-oxobutanoate -> H+ + CoA + 2-isopropylmalate in the mitochondrion. acetyl-CoA:3-methyl-2-oxobutanoate C-acetyltransferase (thioester-hydrolysing, carboxymethyl-forming);, encoded by KLMA_50402.
- 2-isopropylmalate -> H2O + 2-isopropylmaleic acid in the mitochondrion. 2-Isopropylmalate hydro-lyase, encoded by KLMA_50154.
- H2O + 2-isopropylmaleic acid -> 2-isopropylmalate in the mitochondrion. 2-Isopropylmalate hydro-lyase, encoded by KLMA_50154.
- H2O + 2-isopropylmaleic acid -> (2R,3S)-3-isopropylmalate in the mitochondrion. 3-Isopropylmalate hydro-lyase, encoded by KLMA_50154.
- (2R,3S)-3-isopropylmalate -> H2O + 2-isopropylmaleic acid in the mitochondrion. 3-Isopropylmalate hydro-lyase, encoded by KLMA_50154.
- NAD + (2R,3S)-3-isopropylmalate -> H+ + NADH + (2S)-2-isopropyl-3-oxosuccinate in the mitochondrion. 3-Isopropylmalate:NAD+ oxidoreductase, encoded by KLMA_20483.
- H+ + (2S)-2-isopropyl-3-oxosuccinate -> CO2 + 4-methyl-2-oxopentanoate in the mitochondrion. (2S)-2-isopropyl-3-oxosuccinate[m]=>4-methyl-2-oxopentanoate[m]+carbon dioxide[m], encoded by KLMA_20483.
- H+ + NADH + (2S)-2-isopropyl-3-oxosuccinate -> NAD + (2R,3S)-3-isopropylmalate in the mitochondrion. 3-Isopropylmalate:NAD+ oxidoreductase, encoded by KLMA_20483.
- H2O + acetyl-CoA + 3-methyl-2-oxobutanoate -> H+ + CoA + 2-isopropylmalate in the mitochondrion. acetyl-CoA:3-methyl-2-oxobutanoate C-acetyltransferase (thioester-hydrolysing, carboxymethyl-forming);, encoded by KLMA_60226.
- 2 H+ + H2O + 5,10-methylenetetrahydrofolate + 3-methyl-2-oxobutanoate -> THF + 2-dehydropantoate in the mitochondrion. 5,10-Methylenetetrahydrofolate:3-methyl-2-oxobutanoate hydroxymethyltransferase, encoded by KLMA_10804.
- NAD + L-glycine + THF -> CO2 + 2 H+ + NADH + 5,10-methylenetetrahydrofolate + ammonium in the mitochondrion. glycine synthase;, encoded by KLMA_50231.
- 2 H+ + H2O + 5,10-methylenetetrahydrofolate + L-glycine -> THF + L-serine in the mitochondrion. 5,10-Methylenetetrahydrofolate:glycine hydroxymethyltransferase, encoded by KLMA_50050.
- THF + L-serine -> 2 H+ + H2O + 5,10-methylenetetrahydrofolate + L-glycine in the mitochondrion. 5,10-Methylenetetrahydrofolate:glycine hydroxymethyltransferase, encoded by KLMA_50050.
- 2 H+ + H2O + 5,10-methylenetetrahydrofolate + L-glycine -> THF + L-serine in the mitochondrion. 5,10-Methylenetetrahydrofolate:glycine hydroxymethyltransferase, encoded by KLMA_20305.
- THF + L-serine -> 2 H+ + H2O + 5,10-methylenetetrahydrofolate + L-glycine in the mitochondrion. 5,10-Methylenetetrahydrofolate:glycine hydroxymethyltransferase, encoded by KLMA_20305.
- NADP(+) + 5,10-methylenetetrahydrofolate -> NADPH + 5,10-methenyl-THF in the mitochondrion. 5,10-methylenetetrahydrofolate:NADP+ oxidoreductase, encoded by KLMA_60087.
- NADPH + 5,10-methenyl-THF -> NADP(+) + 5,10-methylenetetrahydrofolate in the mitochondrion. 5,10-methylenetetrahydrofolate:NADP+ oxidoreductase, encoded by KLMA_60087.
- NADP(+) + 5,10-methylenetetrahydrofolate -> NADPH + 5,10-methenyl-THF in the mitochondrion. 5,10-methylenetetrahydrofolate:NADP+ oxidoreductase, encoded by KLMA_70359.
- NADPH + 5,10-methenyl-THF -> NADP(+) + 5,10-methylenetetrahydrofolate in the mitochondrion. 5,10-methylenetetrahydrofolate:NADP+ oxidoreductase, encoded by KLMA_70359.
- 2 H+ + NADP(+) + isocitrate -> NADPH + oxalosuccinate in the mitochondrion. Isocitrate:NADP+ oxidoreductase, encoded by KLMA_30149.
- oxalosuccinate -> CO2 + 2 H+ + 2-oxoglutarate in the mitochondrion. oxalosuccinate carboxy-lyase (2-oxoglutarate-forming), encoded by KLMA_30149.
- 2-oxoglutarate + L-isoleucine -> L-glutamate + (S)-3-methyl-2-oxopentanoate in the mitochondrion. L-Isoleucine:2-oxoglutarate aminotransferase, encoded by KLMA_10514.
- L-glutamate + (S)-3-methyl-2-oxopentanoate -> 2-oxoglutarate + L-isoleucine in the mitochondrion. L-Isoleucine:2-oxoglutarate aminotransferase, encoded by KLMA_10514.
- H2O + acetyl-CoA + 2-oxoglutarate -> H+ + CoA + homocitrate in the mitochondrion. acetyl-CoA:2-oxoglutarate C-acetyltransferase (thioester-hydrolysing, carboxymethyl forming), encoded by KLMA_10771.
- homocitrate -> H2O + but-1-ene-1,2,4-tricarboxylic acid in the mitochondrion. 2-Hydroxybutane-1,2,4-tricarboxylate hydro-lyase, encoded by KLMA_30527.
- H2O + but-1-ene-1,2,4-tricarboxylic acid -> homocitrate in the mitochondrion. 2-Hydroxybutane-1,2,4-tricarboxylate hydro-lyase, encoded by KLMA_30527.
- H2O + but-1-ene-1,2,4-tricarboxylic acid -> homoisocitrate in the mitochondrion. Homoisocitrate hydro-lyase, encoded by KLMA_30527.
- NAD + homoisocitrate -> CO2 + NADH + 2-oxoadipic acid in the mitochondrion. (1R,2S)-1-hydroxybutane-1,2,4-tricarboxylate:NAD+ oxidoreductase (decarboxylating), encoded by KLMA_80130.
- 2 H+ + enzyme N6-(lipoyl)lysine + 2-oxoadipic acid -> CO2 + [dihydrolipoyllysine-residue succinyltransferase] S-glutaryldihydrolipoyllysine in the mitochondrion. 2-Oxoadipate:lipoamde 2-oxidoreductase(decarboxylating and acceptor-succinylating), encoded by KLMA_60541.
- CoA + [dihydrolipoyllysine-residue succinyltransferase] S-glutaryldihydrolipoyllysine -> enzyme N6-(dihydrolipoyl)lysine + glutaryl-CoA in the mitochondrion. Glutaryl-CoA:dihydrolipoamide S-succinyltransferase, encoded by KLMA_50493.
- enzyme N6-(dihydrolipoyl)lysine + glutaryl-CoA -> CoA + [dihydrolipoyllysine-residue succinyltransferase] S-glutaryldihydrolipoyllysine in the mitochondrion. Glutaryl-CoA:dihydrolipoamide S-succinyltransferase, encoded by KLMA_50493.
- acetyl-CoA + enzyme N6-(dihydrolipoyl)lysine -> [dihydrolipoyllysine-residue acetyltransferase] S-acetyldihydrolipoyllysine + CoA in the mitochondrion. acetyl-CoA:enzyme N6-(dihydrolipoyl)lysine S-acetyltransferase, encoded by KLMA_60529.
- [dihydrolipoyllysine-residue acetyltransferase] S-acetyldihydrolipoyllysine + CoA -> acetyl-CoA + enzyme N6-(dihydrolipoyl)lysine in the mitochondrion. acetyl-CoA:enzyme N6-(dihydrolipoyl)lysine S-acetyltransferase, encoded by KLMA_60529.
- H2O + acetyl-CoA + oxaloacetate -> H+ + CoA + citrate in the mitochondrion. acetyl-CoA:oxaloacetate C-acetyltransferase (thioester-hydrolysing), encoded by KLMA_20105.
- citrate -> H2O + cis-aconitate in the mitochondrion. citrate hydro-lyase (cis-aconitate-forming), encoded by KLMA_10153.
- H2O + cis-aconitate -> citrate in the mitochondrion. citrate hydro-lyase (cis-aconitate-forming), encoded by KLMA_10153.
- citrate -> H2O + cis-aconitate in the mitochondrion. citrate hydro-lyase (cis-aconitate-forming), encoded by KLMA_30312.
- H2O + cis-aconitate -> citrate in the mitochondrion. citrate hydro-lyase (cis-aconitate-forming), encoded by KLMA_30312.
- H2O + cis-aconitate -> isocitrate in the mitochondrion. isocitrate hydro-lyase (cis-aconitate-forming), encoded by KLMA_10153.
- NAD + isocitrate -> CO2 + NADH + 2-oxoglutarate in the mitochondrion. Isocitrate:NAD+ oxidoreductase (decarboxylating), encoded by KLMA_80139.
- H2O + acetyl-CoA + 2-oxoglutarate -> H+ + CoA + homocitrate in the mitochondrion. acetyl-CoA:2-oxoglutarate C-acetyltransferase (thioester-hydrolysing, carboxymethyl forming), encoded by KLMA_60493.
- 2-oxoglutarate + erythro-4-hydroxy-L-glutamic acid -> H+ + L-glutamate + D-4-hydroxy-2-oxoglutarate in the mitochondrion. L-erythro-4-hydroxyglutamate:2-oxoglutarate aminotransferase, encoded by KLMA_20153.
- 2 H+ + NADH + L-glutamate -> H2O + NAD + L-glutamic 5-semialdehyde in the mitochondrion. L-Glutamate 5-semialdehyde:NAD+ oxidoreductase, encoded by KLMA_30424.
- H2O + NAD + L-glutamic 5-semialdehyde -> 2 H+ + NADH + L-glutamate in the mitochondrion. L-Glutamate 5-semialdehyde:NAD+ oxidoreductase, encoded by KLMA_30424.
- acetyl-CoA + L-glutamate -> H+ + CoA + N-acetyl-L-glutamate in the mitochondrion. acetyl-CoA:L-glutamate N-acetyltransferase, encoded by KLMA_20817.
- ATP + N-acetyl-L-glutamate -> ADP + N-acetyl-L-gamma-glutamyl phosphate in the mitochondrion. ATP:N-acetyl-L-glutamate 5-phosphotransferase, encoded by KLMA_70175.
- H+ + NADPH + N-acetyl-L-gamma-glutamyl phosphate -> NADP(+) + phosphate + 2-acetamido-5-oxopentanoate in the mitochondrion. N-Acetyl-L-glutamate-5-semialdehyde:NADP+ 5-oxidoreductase (phosphrylating), encoded by KLMA_70175.
- L-glutamate + 2-acetamido-5-oxopentanoate -> 2-oxoglutarate + N(2)-acetyl-L-ornithine in the mitochondrion. N2-Acetyl-L-ornithine:2-oxoglutarate aminotransferase, encoded by KLMA_80395.
- 2-oxoglutarate + erythro-4-hydroxy-L-glutamic acid -> H+ + L-glutamate + D-4-hydroxy-2-oxoglutarate in the mitochondrion. L-erythro-4-hydroxyglutamate:2-oxoglutarate aminotransferase, encoded by KLMA_40083.
- acetyl-CoA + L-glutamate -> H+ + CoA + N-acetyl-L-glutamate in the mitochondrion. acetyl-CoA:L-glutamate N-acetyltransferase, encoded by KLMA_60181.
- L-glutamate + N(2)-acetyl-L-ornithine -> H+ + N-acetyl-L-glutamate + L-ornithine in the mitochondrion. N2-Acetyl-L-ornithine:L-glutamate N-acetyltransferase, encoded by KLMA_60181.
- L-glutamate + 4-(2-aminophenyl)-2,4-dioxobutanoate -> H+ + 2-oxoglutarate + L-kynurenine in the mitochondrion. L-Kynurenine:2-oxoglutarate aminotransferase, encoded by KLMA_50067.
- 2-oxoglutarate + 3-hydroxy-L-kynurenine -> L-glutamate + 4-(2-amino-3-hydroxyphenyl)-2,4-dioxobutanoate in the mitochondrion. 3-Hydroxy-L-kynurenine:2-oxoglutarate aminotransferase, encoded by KLMA_50067.
- ATP + L-glutamate + tRNA(Glu), mitochondrial -> diphosphate + AMP + Glu-tRNA(Glu) in the mitochondrion. L-glutamate:tRNA(Glu) ligase (AMP-forming), encoded by KLMA_30709.
- ATP + L-glutamate + tRNA(Glu), mitochondrial -> diphosphate + AMP + Glu-tRNA(Glu) in the mitochondrion. L-glutamate:tRNA(Glu) ligase (AMP-forming), encoded by KLMA_20351.
- H+ + 2-oxoglutarate + L-kynurenine -> L-glutamate + 4-(2-aminophenyl)-2,4-dioxobutanoate in the mitochondrion. L-Kynurenine:2-oxoglutarate aminotransferase, encoded by KLMA_50067.
- NADP(+) + (S)-lactaldehyde -> H+ + NADPH + methylglyoxal in the mitochondrion. (S)-Lactaldehyde:NADP+ oxidoreductase, encoded by KLMA_30018.
- H+ + NADH + methylglyoxal -> NAD + (R)-lactaldehyde in the mitochondrion. (R)-Lactaldehyde:NAD+ oxidoreductase, encoded by KLMA_10097.
- NAD + (R)-lactaldehyde -> H+ + NADH + methylglyoxal in the mitochondrion. (R)-Lactaldehyde:NAD+ oxidoreductase, encoded by KLMA_10097.
- glutathione + methylglyoxal -> (R)-S-lactoylglutathione in the mitochondrion. (R)-S-Lactoylglutathione methylglyoxal-lyase (isomerizing), encoded by KLMA_60462.
- H2O + (R)-S-lactoylglutathione -> H+ + (R)-lactate + glutathione in the mitochondrion. (R)-S-Lactoylglutathione hydrolase, encoded by KLMA_30243.
- 2 ferricytochrome c + (R)-lactate -> 2 H+ + pyruvate + 2 ferrocytochrome c in the mitochondrion. (R)-Lactate:ferricytochrome-c 2-oxidoreductase, encoded by KLMA_10649.
- 2 H+ + 2 ferrocytochrome c + hydrogen peroxide -> 2 H2O + 2 ferricytochrome c in the mitochondrion. ferrocytochrome-c:hydrogen-peroxide oxidoreductase, encoded by KLMA_50260.
- (S)-lactate + 2 ferricytochrome c -> 2 H+ + pyruvate + 2 ferrocytochrome c in the mitochondrion. (S)-Lactate:ferricytochrome-c 2-oxidoreductase, encoded by KLMA_10621.
- H+ + pyruvate + 2-oxobutanoate -> CO2 + (S)-2-acetyl-2-hydroxybutanoate in the mitochondrion. pyruvate:2-oxobutanoate acetaldehydetransferase (decarboxylating), encoded by KLMA_30148 and KLMA_30105.
- (S)-2-acetyl-2-hydroxybutanoate -> (R)-3-hydroxy-3-methyl-2-oxopentanoate in the mitochondrion. (S)-2-Aceto-2-hydroxybutanoate:NADP+ oxidoreductase (isomerizing), encoded by KLMA_30631.
- H+ + NADPH + (R)-3-hydroxy-3-methyl-2-oxopentanoate -> NADP(+) + (2R,3R)-2,3-dihydroxy-3-methylpentanoate in the mitochondrion. (R)-2,3-Dihydroxy-3-methylpentanoate:NADP+ oxidoreductase (isomerizing), encoded by KLMA_30631.
- NADP(+) + (2R,3R)-2,3-dihydroxy-3-methylpentanoate -> H+ + NADPH + (R)-3-hydroxy-3-methyl-2-oxopentanoate in the mitochondrion. (R)-2,3-Dihydroxy-3-methylpentanoate:NADP+ oxidoreductase (isomerizing), encoded by KLMA_30631.
- (R)-3-hydroxy-3-methyl-2-oxopentanoate -> (S)-2-acetyl-2-hydroxybutanoate in the mitochondrion. (S)-2-Aceto-2-hydroxybutanoate:NADP+ oxidoreductase (isomerizing), encoded by KLMA_30631.
- (2R,3R)-2,3-dihydroxy-3-methylpentanoate -> H2O + (S)-3-methyl-2-oxopentanoate in the mitochondrion. (R)-2,3-Dihydroxy-3-methylpentanoate hydro-lyase, encoded by KLMA_40259.
- NADP(+) + (S)-lactaldehyde -> H+ + NADPH + methylglyoxal in the mitochondrion. (S)-Lactaldehyde:NADP+ oxidoreductase, encoded by KLMA_60481.
- H+ + NADPH + methylglyoxal -> NADP(+) + (S)-lactaldehyde in the mitochondrion. (S)-Lactaldehyde:NADP+ oxidoreductase, encoded by KLMA_30018.
- NADP(+) + butyryl-[acp] -> H+ + NADPH + but-2-enoyl-[acp] in the mitochondrion. Butyryl-[acyl-carrier protein]:malonyl-CoA C-acyltransferase(decarboxylating, oxoacyl- and enoyl-reducing and thioester-hydrolysing), encoded by KLMA_60271.
- H2O + but-2-enoyl-[acp] -> (3R)-3-hydroxybutanoyl-[acp] in the mitochondrion. (3R)-3-Hydroxybutanoyl-[acyl-carrier-protein] hydro-lyase, encoded by KLMA_40526.
- (3R)-3-hydroxybutanoyl-[acp] -> H2O + but-2-enoyl-[acp] in the mitochondrion. (3R)-3-Hydroxybutanoyl-[acyl-carrier-protein] hydro-lyase, encoded by KLMA_40526.
- H+ + NADH + but-2-enoyl-[acp] -> NAD + butyryl-[acp] in the mitochondrion. Butyryl-[acyl-carrier protein]:malonyl-CoA C-acyltransferase(decarboxylating, oxoacyl- and enoyl-reducing), encoded by KLMA_40526.
- NAD + butyryl-[acp] -> H+ + NADH + but-2-enoyl-[acp] in the mitochondrion. Butyryl-[acyl-carrier protein]:malonyl-CoA C-acyltransferase(decarboxylating, oxoacyl- and enoyl-reducing), encoded by KLMA_40526.
- H+ + NADH + but-2-enoyl-[acp] -> NAD + butyryl-[acp] in the mitochondrion. Butyryl-[acyl-carrier protein]:malonyl-CoA C-acyltransferase(decarboxylating, oxoacyl- and enoyl-reducing), encoded by KLMA_70219.
- NAD + butyryl-[acp] -> H+ + NADH + but-2-enoyl-[acp] in the mitochondrion. Butyryl-[acyl-carrier protein]:malonyl-CoA C-acyltransferase(decarboxylating, oxoacyl- and enoyl-reducing), encoded by KLMA_70219.
- H+ + NADPH + but-2-enoyl-[acp] -> NADP(+) + butyryl-[acp] in the mitochondrion. Butyryl-[acyl-carrier protein]:malonyl-CoA C-acyltransferase(decarboxylating, oxoacyl- and enoyl-reducing and thioester-hydrolysing), encoded by KLMA_60271.
- NADP(+) + (3R)-3-hydroxybutanoyl-[acp] -> H+ + NADPH + acetoacetyl-[acp] in the mitochondrion. (3R)-3-Hydroxybutanoyl-[acyl-carrier protein]:NADP+ oxidoreductase, encoded by KLMA_70219.
- H+ + NADPH + acetoacetyl-[acp] -> NADP(+) + (3R)-3-hydroxybutanoyl-[acp] in the mitochondrion. (3R)-3-Hydroxybutanoyl-[acyl-carrier protein]:NADP+ oxidoreductase, encoded by KLMA_70219.
- NADP(+) + (3R)-3-hydroxydecanoyl-[acp] -> H+ + NADPH + 3-oxodecanoyl-[acp] in the mitochondrion. (3R)-3-Hydroxydecanoyl-[acyl-carrier-protein]:NADP+ oxidoreductase, encoded by KLMA_70219.
- H+ + NADPH + 3-oxodecanoyl-[acp] -> NADP(+) + (3R)-3-hydroxydecanoyl-[acp] in the mitochondrion. (3R)-3-Hydroxydecanoyl-[acyl-carrier-protein]:NADP+ oxidoreductase, encoded by KLMA_70219.
- NADP(+) + dodecanoyl-[acp] -> H+ + NADPH + trans-dodec-2-enoyl-[acp] in the mitochondrion. Dodecanoyl-[acyl-carrier protein]: malonyl-CoA C-acyltransferase(decarboxylating, oxoacyl- and enoyl-reducing and thioester-hydrolysing), encoded by KLMA_60271.
- H+ + NADH + trans-dodec-2-enoyl-[acp] -> NAD + dodecanoyl-[acp] in the mitochondrion. Dodecanoyl-[acyl-carrier protein]:malonyl-CoA C-acyltransferase(decarboxylating, oxoacyl- and enoyl-reducing), encoded by KLMA_40526.
- NAD + dodecanoyl-[acp] -> H+ + NADH + trans-dodec-2-enoyl-[acp] in the mitochondrion. Dodecanoyl-[acyl-carrier protein]:malonyl-CoA C-acyltransferase(decarboxylating, oxoacyl- and enoyl-reducing), encoded by KLMA_40526.
- H+ + NADH + trans-dodec-2-enoyl-[acp] -> NAD + dodecanoyl-[acp] in the mitochondrion. Dodecanoyl-[acyl-carrier protein]:malonyl-CoA C-acyltransferase(decarboxylating, oxoacyl- and enoyl-reducing), encoded by KLMA_70219.
- NAD + dodecanoyl-[acp] -> H+ + NADH + trans-dodec-2-enoyl-[acp] in the mitochondrion. Dodecanoyl-[acyl-carrier protein]:malonyl-CoA C-acyltransferase(decarboxylating, oxoacyl- and enoyl-reducing), encoded by KLMA_70219.
- H+ + NADPH + trans-dodec-2-enoyl-[acp] -> NADP(+) + dodecanoyl-[acp] in the mitochondrion. Dodecanoyl-[acyl-carrier protein]: malonyl-CoA C-acyltransferase(decarboxylating, oxoacyl- and enoyl-reducing and thioester-hydrolysing), encoded by KLMA_60271.
- NADP(+) + hexanoyl-[acp] -> H+ + NADPH + trans-hex-2-enoyl-[acp] in the mitochondrion. Hexanoyl-[acyl-carrier protein]:oxoacyl- and enoyl-reducing and thioester-hydrolysing), encoded by KLMA_60271.
- H2O + trans-hex-2-enoyl-[acp] -> (R)-3-hydroxyhexanoyl-[acp] in the mitochondrion. (3R)-3-Hydroxybutanoyl-[acyl-carrier-protein] hydro-lyase, encoded by KLMA_40526.
- (R)-3-hydroxyhexanoyl-[acp] -> H2O + trans-hex-2-enoyl-[acp] in the mitochondrion. (3R)-3-Hydroxybutanoyl-[acyl-carrier-protein] hydro-lyase, encoded by KLMA_40526.
- H2O + trans-hex-2-enoyl-[acp] -> (R)-3-hydroxyhexanoyl-[acp] in the mitochondrion. (3R)-3-Hydroxybutanoyl-[acyl-carrier-protein] hydro-lyase, encoded by KLMA_70219.
- (R)-3-hydroxyhexanoyl-[acp] -> H2O + trans-hex-2-enoyl-[acp] in the mitochondrion. (3R)-3-Hydroxybutanoyl-[acyl-carrier-protein] hydro-lyase, encoded by KLMA_70219.
- H+ + NADH + trans-hex-2-enoyl-[acp] -> NAD + hexanoyl-[acp] in the mitochondrion. Hexanoyl-[acyl-carrier protein]:malonyl-CoA C-acyltransferase(decarboxylating, oxoacyl- and enoyl-reducing), encoded by KLMA_40526.
- NAD + hexanoyl-[acp] -> H+ + NADH + trans-hex-2-enoyl-[acp] in the mitochondrion. Hexanoyl-[acyl-carrier protein]:malonyl-CoA C-acyltransferase(decarboxylating, oxoacyl- and enoyl-reducing), encoded by KLMA_40526.
- H+ + NADH + trans-hex-2-enoyl-[acp] -> NAD + hexanoyl-[acp] in the mitochondrion. Hexanoyl-[acyl-carrier protein]:malonyl-CoA C-acyltransferase(decarboxylating, oxoacyl- and enoyl-reducing), encoded by KLMA_70219.
- NAD + hexanoyl-[acp] -> H+ + NADH + trans-hex-2-enoyl-[acp] in the mitochondrion. Hexanoyl-[acyl-carrier protein]:malonyl-CoA C-acyltransferase(decarboxylating, oxoacyl- and enoyl-reducing), encoded by KLMA_70219.
- H+ + NADPH + trans-hex-2-enoyl-[acp] -> NADP(+) + hexanoyl-[acp] in the mitochondrion. Hexanoyl-[acyl-carrier protein]:oxoacyl- and enoyl-reducing and thioester-hydrolysing), encoded by KLMA_60271.
- NADP(+) + octanoyl-ACP -> H+ + NADPH + trans-oct-2-enoyl-[acp] in the mitochondrion. Octanoyl-[acyl-carrier protein]:malonyl-CoA C-acyltransferase(decarboxylating, oxoacyl- and enoyl-reducing and thioester-hydrolysing), encoded by KLMA_60271.
- H2O + trans-oct-2-enoyl-[acp] -> (3R)-3-hydroxyoctanoyl-[acp] in the mitochondrion. (3R)-3-Hydroxybutanoyl-[acyl-carrier-protein] hydro-lyase;, encoded by KLMA_40526.
- (3R)-3-hydroxyoctanoyl-[acp] -> H2O + trans-oct-2-enoyl-[acp] in the mitochondrion. (3R)-3-Hydroxybutanoyl-[acyl-carrier-protein] hydro-lyase;, encoded by KLMA_40526.
- H2O + trans-oct-2-enoyl-[acp] -> (3R)-3-hydroxyoctanoyl-[acp] in the mitochondrion. (3R)-3-Hydroxybutanoyl-[acyl-carrier-protein] hydro-lyase;, encoded by KLMA_70219.
- (3R)-3-hydroxyoctanoyl-[acp] -> H2O + trans-oct-2-enoyl-[acp] in the mitochondrion. (3R)-3-Hydroxybutanoyl-[acyl-carrier-protein] hydro-lyase;, encoded by KLMA_70219.
- H+ + NADH + trans-oct-2-enoyl-[acp] -> NAD + octanoyl-ACP in the mitochondrion. Octanoyl-[acyl-carrier protein]:malonyl-CoA C-acyltransferase(decarboxylating, oxoacyl- and enoyl-reducing), encoded by KLMA_40526.
- NAD + octanoyl-ACP -> H+ + NADH + trans-oct-2-enoyl-[acp] in the mitochondrion. Octanoyl-[acyl-carrier protein]:malonyl-CoA C-acyltransferase(decarboxylating, oxoacyl- and enoyl-reducing), encoded by KLMA_40526.
- H+ + NADH + trans-oct-2-enoyl-[acp] -> NAD + octanoyl-ACP in the mitochondrion. Octanoyl-[acyl-carrier protein]:malonyl-CoA C-acyltransferase(decarboxylating, oxoacyl- and enoyl-reducing), encoded by KLMA_70219.
- NAD + octanoyl-ACP -> H+ + NADH + trans-oct-2-enoyl-[acp] in the mitochondrion. Octanoyl-[acyl-carrier protein]:malonyl-CoA C-acyltransferase(decarboxylating, oxoacyl- and enoyl-reducing), encoded by KLMA_70219.
- H+ + NADPH + trans-oct-2-enoyl-[acp] -> NADP(+) + octanoyl-ACP in the mitochondrion. Octanoyl-[acyl-carrier protein]:malonyl-CoA C-acyltransferase(decarboxylating, oxoacyl- and enoyl-reducing and thioester-hydrolysing), encoded by KLMA_60271.
- NADP(+) + decanoyl-[acp] -> H+ + NADPH + trans-dec-2-enoyl-[acp] in the mitochondrion. Decanoyl-[acyl-carrier protein]:malonyl-CoA C-acyltransferase(decarboxylating, oxoacyl- and enoyl-reducing and thioester-hydrolysing), encoded by KLMA_60271.
- H2O + trans-dec-2-enoyl-[acp] -> (3R)-3-hydroxydecanoyl-[acp] in the mitochondrion. (3R)-3-Hydroxybutanoyl-[acyl-carrier-protein] hydro-lyase, encoded by KLMA_40526.
- (3R)-3-hydroxydecanoyl-[acp] -> H2O + trans-dec-2-enoyl-[acp] in the mitochondrion. (3R)-3-Hydroxybutanoyl-[acyl-carrier-protein] hydro-lyase, encoded by KLMA_40526.
- H2O + trans-dec-2-enoyl-[acp] -> (3R)-3-hydroxydecanoyl-[acp] in the mitochondrion. (3R)-3-Hydroxybutanoyl-[acyl-carrier-protein] hydro-lyase, encoded by KLMA_70219.
- (3R)-3-hydroxydecanoyl-[acp] -> H2O + trans-dec-2-enoyl-[acp] in the mitochondrion. (3R)-3-Hydroxybutanoyl-[acyl-carrier-protein] hydro-lyase, encoded by KLMA_70219.
- H+ + NADH + trans-dec-2-enoyl-[acp] -> NAD + decanoyl-[acp] in the mitochondrion. Decanoyl-[acyl-carrier protein]:malonyl-CoA C-acyltransferase(decarboxylating, oxoacyl- and enoyl-reducing), encoded by KLMA_40526.
- NAD + decanoyl-[acp] -> H+ + NADH + trans-dec-2-enoyl-[acp] in the mitochondrion. Decanoyl-[acyl-carrier protein]:malonyl-CoA C-acyltransferase(decarboxylating, oxoacyl- and enoyl-reducing), encoded by KLMA_40526.
- H+ + NADH + trans-dec-2-enoyl-[acp] -> NAD + decanoyl-[acp] in the mitochondrion. Decanoyl-[acyl-carrier protein]:malonyl-CoA C-acyltransferase(decarboxylating, oxoacyl- and enoyl-reducing), encoded by KLMA_70219.
- NAD + decanoyl-[acp] -> H+ + NADH + trans-dec-2-enoyl-[acp] in the mitochondrion. Decanoyl-[acyl-carrier protein]:malonyl-CoA C-acyltransferase(decarboxylating, oxoacyl- and enoyl-reducing), encoded by KLMA_70219.
- H+ + NADPH + trans-dec-2-enoyl-[acp] -> NADP(+) + decanoyl-[acp] in the mitochondrion. Decanoyl-[acyl-carrier protein]:malonyl-CoA C-acyltransferase(decarboxylating, oxoacyl- and enoyl-reducing and thioester-hydrolysing), encoded by KLMA_60271.
- NADP(+) + tetradecanoyl-[acp] -> H+ + NADPH + trans-tetradec-2-enoyl-[acp] in the mitochondrion. Tetradecanoyl-[acyl-carrier protein]:malonyl-CoA C-acyltransferase(decarboxylating, oxoacyl- and enoyl-reducing and thioester-hydrolysing), encoded by KLMA_60271.
- H2O + trans-tetradec-2-enoyl-[acp] -> (3R)-3-hydroxytetradecanoyl-[acp] in the mitochondrion. (3R)-3-Hydroxypalmitoyl-[acyl-carrier-protein] hydro-lyase, encoded by KLMA_40526.
- (3R)-3-hydroxytetradecanoyl-[acp] -> H2O + trans-tetradec-2-enoyl-[acp] in the mitochondrion. (3R)-3-Hydroxypalmitoyl-[acyl-carrier-protein] hydro-lyase, encoded by KLMA_40526.
- H2O + trans-tetradec-2-enoyl-[acp] -> (3R)-3-hydroxytetradecanoyl-[acp] in the mitochondrion. (3R)-3-Hydroxypalmitoyl-[acyl-carrier-protein] hydro-lyase, encoded by KLMA_70219.
- (3R)-3-hydroxytetradecanoyl-[acp] -> H2O + trans-tetradec-2-enoyl-[acp] in the mitochondrion. (3R)-3-Hydroxypalmitoyl-[acyl-carrier-protein] hydro-lyase, encoded by KLMA_70219.
- H+ + NADH + trans-tetradec-2-enoyl-[acp] -> NAD + tetradecanoyl-[acp] in the mitochondrion. Tetradecanoyl-[acyl-carrier protein]:malonyl-CoA C-acyltransferase(decarboxylating, oxoacyl- and enoyl-reducing), encoded by KLMA_40526.
- NAD + tetradecanoyl-[acp] -> H+ + NADH + trans-tetradec-2-enoyl-[acp] in the mitochondrion. Tetradecanoyl-[acyl-carrier protein]:malonyl-CoA C-acyltransferase(decarboxylating, oxoacyl- and enoyl-reducing), encoded by KLMA_40526.
- H+ + NADH + trans-tetradec-2-enoyl-[acp] -> NAD + tetradecanoyl-[acp] in the mitochondrion. Tetradecanoyl-[acyl-carrier protein]:malonyl-CoA C-acyltransferase(decarboxylating, oxoacyl- and enoyl-reducing), encoded by KLMA_70219.
- NAD + tetradecanoyl-[acp] -> H+ + NADH + trans-tetradec-2-enoyl-[acp] in the mitochondrion. Tetradecanoyl-[acyl-carrier protein]:malonyl-CoA C-acyltransferase(decarboxylating, oxoacyl- and enoyl-reducing), encoded by KLMA_70219.
- H+ + NADPH + trans-tetradec-2-enoyl-[acp] -> NADP(+) + tetradecanoyl-[acp] in the mitochondrion. Tetradecanoyl-[acyl-carrier protein]:malonyl-CoA C-acyltransferase(decarboxylating, oxoacyl- and enoyl-reducing and thioester-hydrolysing), encoded by KLMA_60271.
- NADP(+) + hexadecanoyl-[acp] -> H+ + NADPH + trans-hexadec-2-enoyl-[acp] in the mitochondrion. Hexadecanoyl-[acyl-carrier protein:malonyl-CoA C-acyltransferase(decarboxylating, oxoacyl- and enoyl-reducing and thioester-hydrolysing), encoded by KLMA_60271.
- H2O + trans-hexadec-2-enoyl-[acp] -> (3R)-3-hydroxypalmitoyl-[acp] in the mitochondrion. (3R)-3-Hydroxypalmitoyl-[acyl-carrier-protein] hydro-lyase, encoded by KLMA_40526.
- (3R)-3-hydroxypalmitoyl-[acp] -> H2O + trans-hexadec-2-enoyl-[acp] in the mitochondrion. (3R)-3-Hydroxypalmitoyl-[acyl-carrier-protein] hydro-lyase, encoded by KLMA_40526.
- H2O + trans-hexadec-2-enoyl-[acp] -> (3R)-3-hydroxypalmitoyl-[acp] in the mitochondrion. (3R)-3-Hydroxypalmitoyl-[acyl-carrier-protein] hydro-lyase, encoded by KLMA_70219.
- (3R)-3-hydroxypalmitoyl-[acp] -> H2O + trans-hexadec-2-enoyl-[acp] in the mitochondrion. (3R)-3-Hydroxypalmitoyl-[acyl-carrier-protein] hydro-lyase, encoded by KLMA_70219.
- H+ + NADH + trans-hexadec-2-enoyl-[acp] -> NAD + hexadecanoyl-[acp] in the mitochondrion. Hexadecanoyl-[acyl-carrier protein]:malonyl-CoA C-acyltransferase(decarboxylating, oxoacyl- and enoyl-reducing), encoded by KLMA_40526.
- NAD + hexadecanoyl-[acp] -> H+ + NADH + trans-hexadec-2-enoyl-[acp] in the mitochondrion. Hexadecanoyl-[acyl-carrier protein]:malonyl-CoA C-acyltransferase(decarboxylating, oxoacyl- and enoyl-reducing), encoded by KLMA_40526.
- H+ + NADH + trans-hexadec-2-enoyl-[acp] -> NAD + hexadecanoyl-[acp] in the mitochondrion. Hexadecanoyl-[acyl-carrier protein]:malonyl-CoA C-acyltransferase(decarboxylating, oxoacyl- and enoyl-reducing), encoded by KLMA_70219.
- NAD + hexadecanoyl-[acp] -> H+ + NADH + trans-hexadec-2-enoyl-[acp] in the mitochondrion. Hexadecanoyl-[acyl-carrier protein]:malonyl-CoA C-acyltransferase(decarboxylating, oxoacyl- and enoyl-reducing), encoded by KLMA_70219.
- H+ + NADPH + trans-hexadec-2-enoyl-[acp] -> NADP(+) + hexadecanoyl-[acp] in the mitochondrion. Hexadecanoyl-[acyl-carrier protein:malonyl-CoA C-acyltransferase(decarboxylating, oxoacyl- and enoyl-reducing and thioester-hydrolysing), encoded by KLMA_60271.
- NADP(+) + palmitoyl-CoA -> H+ + NADPH + hexadec-2-enoyl-CoA in the mitochondrion. hexadecanoyl-CoA:NADP+ trans-2-oxidoreductase;, encoded by KLMA_60271.
- H+ + NADPH + hexadec-2-enoyl-CoA -> NADP(+) + palmitoyl-CoA in the mitochondrion. hexadecanoyl-CoA:NADP+ trans-2-oxidoreductase;, encoded by KLMA_60271.
- NADP(+) + decanoyl-CoA -> H+ + NADPH + trans-dec-2-enoyl-CoA in the mitochondrion. trans-Dec-2-enoyl-CoA reductase, encoded by KLMA_60271.
- H2O + trans-dec-2-enoyl-CoA -> (R)-3-hydroxydecanoyl-CoA in the mitochondrion. (S)-Hydroxydecanoyl-CoA hydro-lyase, encoded by KLMA_70426.
- NAD + (R)-3-hydroxydecanoyl-CoA -> H+ + NADH + 3-oxodecanoyl-CoA in the mitochondrion. (S)-hydroxydecanoyl-CoA:NAD+ oxidoreductase, encoded by KLMA_70426.
- H+ + NADH + 3-oxodecanoyl-CoA -> NAD + (R)-3-hydroxydecanoyl-CoA in the mitochondrion. (S)-hydroxydecanoyl-CoA:NAD+ oxidoreductase, encoded by KLMA_70426.
- NAD + (R)-3-hydroxydecanoyl-CoA -> H+ + NADH + 3-oxodecanoyl-CoA in the mitochondrion. (S)-hydroxydecanoyl-CoA:NAD+ oxidoreductase, encoded by KLMA_30357.
- H+ + NADH + 3-oxodecanoyl-CoA -> NAD + (R)-3-hydroxydecanoyl-CoA in the mitochondrion. (S)-hydroxydecanoyl-CoA:NAD+ oxidoreductase, encoded by KLMA_30357.
- (R)-3-hydroxydecanoyl-CoA -> H2O + trans-dec-2-enoyl-CoA in the mitochondrion. (S)-Hydroxydecanoyl-CoA hydro-lyase, encoded by KLMA_70426.
- H+ + NADPH + trans-dec-2-enoyl-CoA -> NADP(+) + decanoyl-CoA in the mitochondrion. trans-Dec-2-enoyl-CoA reductase, encoded by KLMA_60271.
- NADP(+) + lauroyl-CoA -> H+ + NADPH + trans-dodec-2-enoyl-CoA in the mitochondrion. trans-Dodec-2-enoyl-CoA reductase, encoded by KLMA_60271.
- H2O + trans-dodec-2-enoyl-CoA -> (R)-3-hydroxylauroyl-CoA in the mitochondrion. (S)-3-Hydroxydodecanoyl-CoA hydro-lyase, encoded by KLMA_70426.
- (R)-3-hydroxylauroyl-CoA -> H2O + trans-dodec-2-enoyl-CoA in the mitochondrion. (S)-3-Hydroxydodecanoyl-CoA hydro-lyase, encoded by KLMA_70426.
- H+ + NADPH + trans-dodec-2-enoyl-CoA -> NADP(+) + lauroyl-CoA in the mitochondrion. trans-Dodec-2-enoyl-CoA reductase, encoded by KLMA_60271.
- NADP(+) + hexanoyl-CoA -> H+ + NADPH + trans-hex-2-enoyl-CoA in the mitochondrion. trans-Hex-2-enoyl-CoA reductase, encoded by KLMA_60271.
- H2O + trans-hex-2-enoyl-CoA -> (S)-hydroxyhexanoyl-CoA in the mitochondrion. (S)-Hydroxyhexanoyl-CoA hydro-lyase, encoded by KLMA_70426.
- NAD + (S)-hydroxyhexanoyl-CoA -> H+ + NADH + 3-oxohexanoyl-CoA in the mitochondrion. (S)-hydroxyhexanoyl-CoA:NAD+ oxidoreductase, encoded by KLMA_70426.
- H+ + NADH + 3-oxohexanoyl-CoA -> NAD + (S)-hydroxyhexanoyl-CoA in the mitochondrion. (S)-hydroxyhexanoyl-CoA:NAD+ oxidoreductase, encoded by KLMA_70426.
- NAD + (S)-hydroxyhexanoyl-CoA -> H+ + NADH + 3-oxohexanoyl-CoA in the mitochondrion. (S)-hydroxyhexanoyl-CoA:NAD+ oxidoreductase, encoded by KLMA_30357.
- H+ + NADH + 3-oxohexanoyl-CoA -> NAD + (S)-hydroxyhexanoyl-CoA in the mitochondrion. (S)-hydroxyhexanoyl-CoA:NAD+ oxidoreductase, encoded by KLMA_30357.
- (S)-hydroxyhexanoyl-CoA -> H2O + trans-hex-2-enoyl-CoA in the mitochondrion. (S)-Hydroxyhexanoyl-CoA hydro-lyase, encoded by KLMA_70426.
- H+ + NADPH + trans-hex-2-enoyl-CoA -> NADP(+) + hexanoyl-CoA in the mitochondrion. trans-Hex-2-enoyl-CoA reductase, encoded by KLMA_60271.
- NADP(+) + octanoyl-CoA -> H+ + NADPH + trans-oct-2-enoyl-CoA in the mitochondrion. trans-Oct-2-enoyl-CoA reductase, encoded by KLMA_60271.
- H2O + trans-oct-2-enoyl-CoA -> (S)-3-hydroxyoctanoyl-CoA in the mitochondrion. (S)-Hydroxyoctanoyl-CoA hydro-lyase, encoded by KLMA_70426.
- NAD + (S)-3-hydroxyoctanoyl-CoA -> H+ + NADH + 3-oxooctanoyl-CoA in the mitochondrion. (S)-hydroxyoctanoyl-CoA:NAD+ oxidoreductase, encoded by KLMA_70426.
- H+ + NADH + 3-oxooctanoyl-CoA -> NAD + (S)-3-hydroxyoctanoyl-CoA in the mitochondrion. (S)-hydroxyoctanoyl-CoA:NAD+ oxidoreductase, encoded by KLMA_70426.
- NAD + (S)-3-hydroxyoctanoyl-CoA -> H+ + NADH + 3-oxooctanoyl-CoA in the mitochondrion. (S)-hydroxyoctanoyl-CoA:NAD+ oxidoreductase, encoded by KLMA_30357.
- H+ + NADH + 3-oxooctanoyl-CoA -> NAD + (S)-3-hydroxyoctanoyl-CoA in the mitochondrion. (S)-hydroxyoctanoyl-CoA:NAD+ oxidoreductase, encoded by KLMA_30357.